A KEGG organism pathway
Organism: Flavisolibacter tropicus (Prokaryotes > Bacteria > Bacteroidota > Flavisolibacter) (part 6 of 7)
The steps and any description are KEGG's general ones. This genome's genes are matched to them by orthology.

## Further reactions
GTP <=> 3',5'-Cyclic GMP. GTP <=> 3',5'-Cyclic GMP + Diphosphate (R00434, EC 4.6.1.1). Catalysed by adenylate cyclase: SY85_03480, SY85_04155.
Guanine <=> GMP. GMP + Diphosphate <=> Guanine + 5-Phospho-alpha-D-ribose 1-diphosphate (R01229, EC 2.4.2.8). Catalysed by hypoxanthine phosphoribosyltransferase: SY85_09615.
Xanthine <=> Xanthosine 5'-phosphate. Xanthosine 5'-phosphate + Diphosphate <=> Xanthine + 5-Phospho-alpha-D-ribose 1-diphosphate (R02142, EC 2.4.2.8). Catalysed by hypoxanthine phosphoribosyltransferase: SY85_09615.
Xanthosine 5'-phosphate <=> Xanthosine. Xanthosine 5'-phosphate + H2O <=> Xanthosine + Orthophosphate (R02719, EC 3.1.3.5). Catalysed by 5'-nucleotidase: SY85_08095; 5'/3'-nucleotidase: SY85_08895, SY85_14035.
Xanthosine <=> Xanthine. Xanthosine + Orthophosphate <=> Xanthine + alpha-D-Ribose 1-phosphate (R02297, EC 2.4.2.1). Catalysed by purine-nucleoside phosphorylase: SY85_06355.
dGTP <=> dGMP. dGTP + H2O <=> dGMP + Diphosphate (R01855, EC 3.6.1.-). Catalysed by XTP/dITP diphosphohydrolase: SY85_06260.
dGTP <=> Deoxyguanosine. dGTP + H2O <=> Deoxyguanosine + Triphosphate (R01856, EC 3.1.5.1). Catalysed by dGTPase: SY85_04005.
Deoxyguanosine <=> dGMP. dGMP + H2O <=> Deoxyguanosine + Orthophosphate (R01968, EC 3.1.3.5). Catalysed by 5'-nucleotidase: SY85_08095; 5'/3'-nucleotidase: SY85_08895, SY85_14035.
Deoxyguanosine <=> Guanine. Deoxyguanosine + Orthophosphate <=> Guanine + 2-Deoxy-D-ribose 1-phosphate (R01969, EC 2.4.2.1). Catalysed by purine-nucleoside phosphorylase: SY85_06355.
Dihydrofolate <=> Folate. Dihydrofolate + NAD+ <=> Folate + NADH + H+ (R02235, EC 1.5.1.3). Catalysed by dihydrofolate reductase: SY85_06035.
Folate <=> Tetrahydrofolate. Tetrahydrofolate + 2 NAD+ <=> Folate + 2 NADH + 2 H+ (R00937, EC 1.5.1.3). Catalysed by dihydrofolate reductase: SY85_06035.
Folinic acid <=> 5,10-Methenyltetrahydrofolate. ATP + Folinic acid + H+ <=> ADP + Orthophosphate + 5,10-Methenyltetrahydrofolate (R02301, EC 6.3.3.2). Catalysed by 5-formyltetrahydrofolate cyclo-ligase: SY85_01210.
Tetrahydrofolate <=> 10-Formyltetrahydrofolate. L-Methionyl-tRNA + 10-Formyltetrahydrofolate <=> Tetrahydrofolate + N-Formylmethionyl-tRNA (R03940, EC 2.1.2.9). Catalysed by methionyl-tRNA formyltransferase: SY85_05990.
Tetrahydrofolate <=> 5,10-Methenyltetrahydrofolate. 5'-Phosphoribosylglycinamide + 5,10-Methenyltetrahydrofolate + H2O <=> 5'-Phosphoribosyl-N-formylglycinamide + Tetrahydrofolate (R04326, EC 2.1.2.2). Catalysed by phosphoribosylglycinamide formyltransferase 1: SY85_16805.
Folate <=> Tetrahydrofolate. Tetrahydrofolate + 2 NADP+ <=> Folate + 2 NADPH + 2 H+ (R00940, EC 1.5.1.3). Catalysed by dihydrofolate reductase: SY85_06035.
Dihydrofolate <=> Folate. Dihydrofolate + NADP+ <=> Folate + NADPH + H+ (R02236, EC 1.5.1.3). Catalysed by dihydrofolate reductase: SY85_06035.
L-Methionine <=> Methanethiol. O-Acetyl-L-homoserine + Methanethiol <=> L-Methionine + Acetate (R00651, EC 2.5.1.49). Catalysed by O-acetylhomoserine (thiol)-lyase: SY85_02090.
Thiosulfate <=> Sulfite. Thiosulfate + Cyanide ion <=> Sulfite + Thiocyanate (R01931, EC 2.8.1.1). Catalysed by thiosulfate/3-mercaptopyruvate sulfurtransferase: SY85_22205; thiosulfate sulfurtransferase: SY85_04855.
AMP <=> Adenine. AMP + H2O <=> Adenine + D-Ribose 5-phosphate (R00182, EC 3.2.2.4). Catalysed by AMP nucleosidase: SY85_06880.
Adenosine <=> Adenine. Adenosine + Orthophosphate <=> Adenine + alpha-D-Ribose 1-phosphate (R01561, EC 2.4.2.1). Catalysed by purine-nucleoside phosphorylase: SY85_06355.
ATP <=> 3',5'-Cyclic AMP. ATP <=> 3',5'-Cyclic AMP + Diphosphate (R00089, EC 4.6.1.1). Catalysed by adenylate cyclase: SY85_03480, SY85_04155.
3',5'-Cyclic AMP <=> AMP. 3',5'-Cyclic AMP + H2O <=> AMP (R00191, EC 3.1.4.53). Catalysed by 3',5'-cyclic-AMP phosphodiesterase: SY85_17590, SY85_18295.
dATP <=> dADP. dATP + Pyruvate <=> dADP + Phosphoenolpyruvate (R01138, EC 2.7.1.40). Catalysed by pyruvate kinase: SY85_03305.
dADP <=> dAMP. ATP + dAMP <=> ADP + dADP (R01547, EC 2.7.4.3). Catalysed by adenylate kinase: SY85_15045.
dAMP <=> Deoxyadenosine. dAMP + H2O <=> Deoxyadenosine + Orthophosphate (R02088, EC 3.1.3.5). Catalysed by 5'-nucleotidase: SY85_08095; 5'/3'-nucleotidase: SY85_08895, SY85_14035.
Deoxyadenosine <=> Adenine. Deoxyadenosine + Orthophosphate <=> Adenine + 2-Deoxy-D-ribose 1-phosphate (R02557, EC 2.4.2.1). Catalysed by purine-nucleoside phosphorylase: SY85_06355.
dAMP <=> Deoxyadenosine. ATP + Deoxyadenosine <=> ADP + dAMP (R02089, EC 2.7.1.76). Catalysed by deoxyadenosine/deoxycytidine kinase: SY85_09350.
Dimethyl sulfone <=> Methanesulfonic acid. Dimethyl sulfone + 2 Reduced FMN + 2 Oxygen <=> Methanesulfonic acid + Formaldehyde + 2 FMN + 2 H2O (R10203, EC 1.14.14.35). Catalysed by dimethylsulfone monooxygenase: SY85_07875.
L-Methionine <=> L-Methionine S-oxide. L-Methionine + Thioredoxin disulfide + H2O <=> L-Methionine S-oxide + Thioredoxin (R02025, EC 1.8.4.14). Catalysed by L-methionine (R)-S-oxide reductase: SY85_01265.
Cob(I)yrinate a,c diamide <=> Adenosyl cobyrinate a,c diamide. Cob(I)yrinate a,c diamide + ATP <=> Adenosyl cobyrinate a,c diamide + Triphosphate (R05220, EC 2.5.1.17). Catalysed by cob(I)alamin adenosyltransferase: SY85_09430.
Hypoxanthine <=> Adenine. Adenine + H2O <=> Hypoxanthine + Ammonia (R01244, EC 3.5.4.2). Catalysed by adenine deaminase: SY85_11310.
Hypoxanthine <=> Deoxyinosine. Deoxyinosine + Orthophosphate <=> Hypoxanthine + 2-Deoxy-D-ribose 1-phosphate (R02748, EC 2.4.2.1). Catalysed by purine-nucleoside phosphorylase: SY85_06355.
IMP <=> Hypoxanthine. IMP + Diphosphate <=> Hypoxanthine + 5-Phospho-alpha-D-ribose 1-diphosphate (R01132, EC 2.4.2.8). Catalysed by hypoxanthine phosphoribosyltransferase: SY85_09615.
Dimethylallyl diphosphate <=> tRNA containing 6-isopentenyladenosine. Dimethylallyl diphosphate + tRNA adenine <=> Diphosphate + tRNA containing 6-isopentenyladenosine (R01122, EC 2.5.1.75). Catalysed by tRNA dimethylallyltransferase: SY85_24025.
3-Methyl-2-oxobutanoic acid <=> [Dihydrolipoyllysine-residue (2-methylpropanoyl)transferase] S-(2-methylpropanoyl)dihydrolipoyllysine. 3-Methyl-2-oxobutanoic acid + Enzyme N6-(lipoyl)lysine <=> [Dihydrolipoyllysine-residue (2-methylpropanoyl)transferase] S-(2-methylpropanoyl)dihydrolipoyllysine + CO2 (R01701, EC 1.2.4.4). Catalysed by 2-oxoisovalerate dehydrogenase E1 component: SY85_16640, SY85_21310.
2-Oxobutanoate <=> 2-(alpha-Hydroxypropyl)thiamine diphosphate. 2-Oxobutanoate + Thiamin diphosphate <=> 2-(alpha-Hydroxypropyl)thiamine diphosphate + CO2 (R10996, EC 1.2.4.4). Catalysed by 2-oxoisovalerate dehydrogenase E1 component: SY85_16640, SY85_21310.
2-(alpha-Hydroxypropyl)thiamine diphosphate <=> Enzyme N6-(S-propyldihydrolipoyl)lysine. 2-(alpha-Hydroxypropyl)thiamine diphosphate + Enzyme N6-(lipoyl)lysine <=> Enzyme N6-(S-propyldihydrolipoyl)lysine + Thiamin diphosphate (R10997, EC 1.2.4.4). Catalysed by 2-oxoisovalerate dehydrogenase E1 component: SY85_16640, SY85_21310.
(S)-3-Methyl-2-oxopentanoic acid <=> [Dihydrolipoyllysine-residue (2-methylpropanoyl)transferase] S-(2-methylbutanoyl)dihydrolipoyllysine. (S)-3-Methyl-2-oxopentanoic acid + Enzyme N6-(lipoyl)lysine <=> [Dihydrolipoyllysine-residue (2-methylpropanoyl)transferase] S-(2-methylbutanoyl)dihydrolipoyllysine + CO2 (R04225, EC 1.2.4.4). Catalysed by 2-oxoisovalerate dehydrogenase E1 component: SY85_16640, SY85_21310.
D-Fructose <=> D-Fructose 6-phosphate. ATP + D-Fructose <=> ADP + D-Fructose 6-phosphate (R00760, EC 2.7.1.4). Catalysed by fructokinase: SY85_12830.
D-Fructose 1-phosphate <=> Glycerone phosphate. D-Fructose 1-phosphate <=> Glycerone phosphate + D-Glyceraldehyde (R02568, EC 4.1.2.13). Catalysed by fructose-bisphosphate aldolase, class II: SY85_04455; fructose-bisphosphate aldolase, class I: SY85_04460.
alpha-D-Glucose <=> beta-D-Glucose (R01602, EC 5.1.3.3). Catalysed by aldose 1-epimerase: SY85_02880.
beta-D-Glucose <=> beta-D-Glucose 6-phosphate. ATP + beta-D-Glucose <=> ADP + beta-D-Glucose 6-phosphate (R01600, EC 2.7.1.2). Catalysed by glucokinase: SY85_04950; glucokinase: SY85_02435.
alpha-D-Glucose <=> Dextrin. Dextrin + H2O <=> D-Glucose + Dextrin (R01791, EC 3.2.1.3). Catalysed by glucan 1,4-alpha-glucosidase: SY85_04850.
CTP <=> CMP. CTP + H2O <=> CMP + Diphosphate (R00515, EC 3.6.1.-). Catalysed by nucleoside triphosphate pyrophosphatase: SY85_02405.
CMP <=> Cytidine. CMP + H2O <=> Cytidine + Orthophosphate (R00511, EC 3.1.3.5). Catalysed by 5'-nucleotidase: SY85_08095; 5'/3'-nucleotidase: SY85_08895, SY85_14035.
Cytidine <=> Uridine. Cytidine + H2O <=> Uridine + Ammonia (R01878, EC 3.5.4.5). Catalysed by cytidine deaminase: SY85_02355.
Uracil <=> Pseudouridine 5'-phosphate. Uracil + D-Ribose 5-phosphate <=> Pseudouridine 5'-phosphate + H2O (R01055, EC 4.2.1.70). Catalysed by pseudouridylate synthase: SY85_23785.
CMP <=> Cytidine. ATP + Cytidine <=> ADP + CMP (R00513, EC 2.7.1.48). Catalysed by uridine kinase: SY85_03055.
CMP <=> Cytidine. UTP + Cytidine <=> UDP + CMP (R00516). Catalysed by uridine kinase: SY85_03055.
CMP <=> Cytidine. GTP + Cytidine <=> GDP + CMP (R00517, EC 2.7.1.48). Catalysed by uridine kinase: SY85_03055.
CMP <=> Cytidine. dATP + Cytidine <=> dADP + CMP (R01548). Catalysed by uridine kinase: SY85_03055.
CMP <=> Cytidine. dGTP + Cytidine <=> dGDP + CMP (R02091). Catalysed by uridine kinase: SY85_03055.
CMP <=> Cytidine. dCTP + Cytidine <=> dCDP + CMP (R02371). Catalysed by uridine kinase: SY85_03055.
CMP <=> Cytidine. dUTP + Cytidine <=> dUDP + CMP (R02372). Catalysed by uridine kinase: SY85_03055.
CDP <=> CMP. ATP + CMP <=> ADP + CDP (R00512, EC 2.7.4.25). Catalysed by CMP/dCMP kinase: SY85_22610.
dCTP <=> dUTP. dCTP + H2O <=> dUTP + Ammonia (R02325, EC 3.5.4.13). Catalysed by dCTP deaminase: SY85_24470.
L-Serine <=> Dehydroalanine. L-Serine <=> Dehydroalanine + H2O (R00590, EC 4.3.1.17). Catalysed by L-serine dehydratase: SY85_05545.
L-Serine <=> L-Cysteine. L-Serine + Hydrogen sulfide <=> L-Cysteine + H2O (R00891, EC 4.2.1.22). Catalysed by cystathionine beta-synthase: SY85_04420.
L-Serine <=> 5,10-Methylenetetrahydromethanopterin. L-Serine + 5,6,7,8-Tetrahydromethanopterin <=> 5,10-Methylenetetrahydromethanopterin + Glycine + H2O (R09099, EC 2.1.2.1). Catalysed by glycine hydroxymethyltransferase: glyA.
Chitin <=> N-Acetyl-D-glucosamine. Chitin + H2O <=> N-Acetyl-D-glucosamine + Chitin (R01206, EC 3.2.1.14). Catalysed by chitinase: SY85_01905.
N-Acetyl-D-glucosamine <=> N-Acetyl-D-mannosamine (R01207, EC 5.1.3.8). Catalysed by N-acylglucosamine 2-epimerase: SY85_05280.
Chitin <=> Chitobiose. Chitin + H2O <=> Chitobiose + Chitin (R02334, EC 3.2.1.14). Catalysed by chitinase: SY85_01905.
Chitobiose <=> N-Acetyl-D-glucosamine. Chitobiose + H2O <=> 2 N-Acetyl-D-glucosamine (R00022, EC 3.2.1.52). Catalysed by beta-N-acetylhexosaminidase: SY85_17535; hexosaminidase: SY85_05215, SY85_12775, SY85_13700, SY85_14180, SY85_23035.
Uroporphyrinogen I <=> Coproporphyrinogen I. Uroporphyrinogen I <=> Coproporphyrinogen I + 4 CO2 (R04972, EC 4.1.1.37). Catalysed by uroporphyrinogen decarboxylase: hemE.
Protoporphyrin <=> Magnesium protoporphyrin. ATP + Protoporphyrin + Magnesium cation + H2O <=> ADP + Orthophosphate + Magnesium protoporphyrin + 2 H+ (R03877, EC 6.6.1.1). Catalysed by magnesium chelatase subunit I: SY85_24285.
Heme <=> Heme O. Heme + H2O + trans,trans-Farnesyl diphosphate <=> Heme O + Diphosphate (R07411, EC 2.5.1.141). Catalysed by heme o synthase: SY85_16855.
Hydroxyproline <=> L-1-Pyrroline-3-hydroxy-5-carboxylate. Hydroxyproline + NAD+ <=> L-1-Pyrroline-3-hydroxy-5-carboxylate + NADH + H+ (R03291, EC 1.5.1.2). Catalysed by pyrroline-5-carboxylate reductase: SY85_22320.
Hydroxyproline <=> L-1-Pyrroline-3-hydroxy-5-carboxylate. Hydroxyproline + NADP+ <=> L-1-Pyrroline-3-hydroxy-5-carboxylate + NADPH + H+ (R03293, EC 1.5.1.2). Catalysed by pyrroline-5-carboxylate reductase: SY85_22320.
alpha-D-Ribose 1-phosphate <=> D-Ribose 5-phosphate (R01057, EC 5.4.2.2). Catalysed by phosphoglucomutase: SY85_01615.
UMP <=> UTP. UTP + H2O <=> UMP + Diphosphate (R00662, EC 3.6.1.-). Catalysed by nucleoside triphosphate pyrophosphatase: SY85_02405.
UMP <=> Uridine. UMP + H2O <=> Uridine + Orthophosphate (R00963, EC 3.1.3.5). Catalysed by 5'-nucleotidase: SY85_08095; 5'/3'-nucleotidase: SY85_08895, SY85_14035.
UMP <=> Uracil. UMP + Diphosphate <=> Uracil + 5-Phospho-alpha-D-ribose 1-diphosphate (R00966, EC 2.4.2.9). Catalysed by uracil phosphoribosyltransferase: SY85_11415; pyrimidine operon attenuation protein / uracil phosphoribosyltransferase: SY85_01335, SY85_01605.
UMP <=> Uridine. UTP + Uridine <=> UDP + UMP (R00967). Catalysed by uridine kinase: SY85_03055.
UMP <=> Uridine. GTP + Uridine <=> GDP + UMP (R00968, EC 2.7.1.48). Catalysed by uridine kinase: SY85_03055.
UMP <=> Uridine. ITP + Uridine <=> IDP + UMP (R00970). Catalysed by uridine kinase: SY85_03055.
UMP <=> Uridine. dGTP + Uridine <=> dGDP + UMP (R01880). Catalysed by uridine kinase: SY85_03055.
UMP <=> Uridine. dTTP + Uridine <=> dTDP + UMP (R02097). Catalysed by uridine kinase: SY85_03055.
UMP <=> Uridine. dCTP + Uridine <=> dCDP + UMP (R02327). Catalysed by uridine kinase: SY85_03055.
UMP <=> Uridine. dUTP + Uridine <=> dUDP + UMP (R02332). Catalysed by uridine kinase: SY85_03055.
Thiamin diphosphate <=> Thiamin monophosphate. Thiamin diphosphate + H2O <=> Thiamin monophosphate + Orthophosphate (R00615, EC 3.6.1.-). Catalysed by ribosome biogenesis GTPase / thiamine phosphate phosphatase: SY85_20555.
Thiamin diphosphate <=> Thiamin triphosphate. Thiamin diphosphate + ADP <=> Thiamin triphosphate + AMP (R11319, EC 2.7.4.3). Catalysed by adenylate kinase: SY85_15045.
Inositol 1-phosphate <=> myo-Inositol. Inositol 1-phosphate + H2O <=> myo-Inositol + Orthophosphate (R01185, EC 3.1.3.25). Catalysed by myo-inositol-1(or 4)-monophosphatase: SY85_16215.
Menaquinone <=> Menaquinol. Menaquinone + H+ + NADH <=> Menaquinol + NAD+ (R02964, EC 1.6.5.2). Catalysed by NAD(P)H dehydrogenase (quinone): SY85_16725.
2-Polyprenyl-6-methoxy-1,4-benzoquinone <=> 2-Polyprenyl-3-methyl-6-methoxy-1,4-benzoquinone. 2-Polyprenyl-6-methoxy-1,4-benzoquinone + S-Adenosyl-L-methionine <=> 2-Polyprenyl-3-methyl-6-methoxy-1,4-benzoquinone + S-Adenosyl-L-homocysteine (R08774). Catalysed by demethylmenaquinone methyltransferase / 2-methoxy-6-polyprenyl-1,4-benzoquinol methylase: SY85_08735.
meso-2,6-Diaminoheptanedioate <=> UDP-N-acetylmuramoyl-L-alanyl-gamma-D-glutamyl-meso-2,6-diaminopimelate. ATP + UDP-N-acetylmuramoyl-L-alanyl-D-glutamate + meso-2,6-Diaminoheptanedioate <=> ADP + Orthophosphate + UDP-N-acetylmuramoyl-L-alanyl-gamma-D-glutamyl-meso-2,6-diaminopimelate (R02788, EC 6.3.2.13). Catalysed by UDP-N-acetylmuramoyl-L-alanyl-D-glutamate--2,6-diaminopimelate ligase: SY85_08590.
UDP-N-acetylmuramoyl-L-alanyl-gamma-D-glutamyl-meso-2,6-diaminopimelate <=> UDP-N-acetylmuramoyl-L-alanyl-D-glutamyl-6-carboxy-L-lysyl-D-alanyl-D-alanine. ATP + UDP-N-acetylmuramoyl-L-alanyl-gamma-D-glutamyl-meso-2,6-diaminopimelate + D-Alanyl-D-alanine <=> ADP + Orthophosphate + UDP-N-acetylmuramoyl-L-alanyl-D-glutamyl-6-carboxy-L-lysyl-D-alanyl-D-alanine (R04617, EC 6.3.2.10). Catalysed by Alr-MurF fusion protein: SY85_11910; UDP-N-acetylmuramoyl-tripeptide--D-alanyl-D-alanine ligase: SY85_11500.
UDP-N-acetylmuramoyl-L-alanyl-D-glutamyl-6-carboxy-L-lysyl-D-alanyl-D-alanine <=> Undecaprenyl-diphospho-N-acetylmuramoyl-L-alanyl-D-glutamyl-meso-2,6-diaminopimeloyl-D-alanyl-D-alanine. UDP-N-acetylmuramoyl-L-alanyl-D-glutamyl-6-carboxy-L-lysyl-D-alanyl-D-alanine + di-trans,poly-cis-Undecaprenyl phosphate <=> UMP + Undecaprenyl-diphospho-N-acetylmuramoyl-L-alanyl-D-glutamyl-meso-2,6-diaminopimeloyl-D-alanyl-D-alanine (R05630, EC 2.7.8.13). Catalysed by phospho-N-acetylmuramoyl-pentapeptide-transferase: SY85_08585.
Undecaprenyl-diphospho-N-acetylmuramoyl-L-alanyl-D-glutamyl-meso-2,6-diaminopimeloyl-D-alanyl-D-alanine <=> Undecaprenyl-diphospho-N-acetylmuramoyl-(N-acetylglucosamine)-L-alanyl-D-glutamyl-meso-2,6-diaminopimeloyl-D-alanyl-D-alanine. Undecaprenyl-diphospho-N-acetylmuramoyl-L-alanyl-D-glutamyl-meso-2,6-diaminopimeloyl-D-alanyl-D-alanine + UDP-N-acetyl-alpha-D-glucosamine <=> Undecaprenyl-diphospho-N-acetylmuramoyl-(N-acetylglucosamine)-L-alanyl-D-glutamyl-meso-2,6-diaminopimeloyl-D-alanyl-D-alanine + UDP (R05032, EC 2.4.1.227). Catalysed by UDP-N-acetylglucosamine--N-acetylmuramyl-(pentapeptide) pyrophosphoryl-undecaprenol N-acetylglucosamine transferase: SY85_08570.
alpha,alpha-Trehalose <=> D-Glucose. alpha,alpha-Trehalose + H2O <=> 2 D-Glucose (R00010, EC 3.2.1.28). Catalysed by alpha,alpha-trehalase: SY85_00350, SY85_19975.
UDP-glucose <=> alpha,alpha'-Trehalose 6-phosphate. UDP-glucose + alpha-D-Glucose 6-phosphate <=> UDP + alpha,alpha'-Trehalose 6-phosphate (R02737, EC 2.4.1.15). Catalysed by trehalose 6-phosphate synthase/phosphatase: SY85_01030, SY85_23370.
alpha,alpha'-Trehalose 6-phosphate <=> alpha,alpha-Trehalose. alpha,alpha'-Trehalose 6-phosphate + H2O <=> alpha,alpha-Trehalose + Orthophosphate (R02778, EC 3.1.3.12). Catalysed by trehalose 6-phosphate synthase/phosphatase: SY85_01030, SY85_23370.
Cellobiose <=> D-Glucose. Cellobiose + H2O <=> 2 D-Glucose (R00306, EC 3.2.1.21). Catalysed by beta-glucosidase: SY85_05315, SY85_09690, SY85_11550.
Cellulose <=> Cellodextrin. Cellulose + H2O <=> Cellulose + Cellodextrin (R11307, EC 3.2.1.4). Catalysed by endoglucanase: SY85_15125.
Cellodextrin <=> Cellobiose. Cellodextrin + (n-2) H2O <=> (n-2) D-Glucose + Cellobiose (R02887, EC 3.2.1.21). Catalysed by beta-glucosidase: SY85_05315, SY85_09690, SY85_11550.
Cellodextrin <=> Cellobiose (R11308, EC 3.2.1.4). Catalysed by endoglucanase: SY85_15125.
beta-D-Glucoside <=> D-Glucose. beta-D-Glucoside + H2O <=> D-Glucose + ROH (R03527, EC 3.2.1.21). Catalysed by beta-glucosidase: SY85_05315, SY85_09690, SY85_11550.
D-Glucuronolactone <=> D-Glucarate. D-Glucuronolactone + NAD+ + 2 H2O <=> D-Glucarate + NADH + H+ (R02957, EC 1.2.1.3). Catalysed by aldehyde dehydrogenase (NAD+): SY85_18635.
2-Dehydro-3-deoxy-L-arabinonate <=> 2,5-Dioxopentanoate. 2-Dehydro-3-deoxy-L-arabinonate <=> 2,5-Dioxopentanoate + H2O (R02278, EC 4.2.1.43). Catalysed by 2-keto-3-deoxy-L-arabinonate dehydratase: SY85_11775.
O-Succinyl-L-homoserine <=> L-Homocysteine. O-Succinyl-L-homoserine + Hydrogen sulfide <=> L-Homocysteine + Succinate (R01288, EC 2.5.1.-). Catalysed by O-succinylhomoserine sulfhydrylase: SY85_19830.
Indole-3-acetaldehyde <=> Indole-3-acetate. Indole-3-acetaldehyde + NAD+ + H2O <=> Indole-3-acetate + NADH + H+ (R02678, EC 1.2.1.3). Catalysed by aldehyde dehydrogenase (NAD+): SY85_18635.
Phenylacetyl-CoA <=> Phenylacetic acid. Phenylacetyl-CoA + H2O <=> Phenylacetic acid + CoA (R09840, EC 3.1.2.-). Catalysed by acyl-CoA thioesterase: SY85_17745.
L-Formylkynurenine <=> Formylanthranilate. L-Formylkynurenine + H2O <=> Formylanthranilate + L-Alanine (R03936, EC 3.7.1.3). Catalysed by kynureninase: SY85_05730.
Anthranilate <=> L-Kynurenine. L-Kynurenine + H2O <=> Anthranilate + L-Alanine (R00987, EC 3.7.1.3). Catalysed by kynureninase: SY85_05730.
3-Hydroxyanthranilate <=> Cinnavalininate. 2 3-Hydroxyanthranilate + 4 Oxygen <=> Cinnavalininate + 2 Superoxide + 2 Hydrogen peroxide + 2 H+ (R02670, EC 1.11.1.21). Catalysed by catalase-peroxidase: SY85_10135.
Nicotinate D-ribonucleotide <=> Nicotinate. Nicotinate D-ribonucleotide + Diphosphate + ADP + Orthophosphate <=> Nicotinate + 5-Phospho-alpha-D-ribose 1-diphosphate + ATP + H2O + H+ (R01724, EC 6.3.4.21). Catalysed by nicotinate phosphoribosyltransferase: SY85_17420.
Nicotinate <=> Nicotinamide. Nicotinamide + H2O <=> Nicotinate + Ammonia (R01268, EC 3.5.1.19). Catalysed by nicotinamidase/pyrazinamidase: SY85_17435.
Nicotinate D-ribonucleotide <=> Nicotinate D-ribonucleoside. Nicotinate D-ribonucleotide + H2O <=> Nicotinate D-ribonucleoside + Orthophosphate (R03346, EC 3.1.3.5). Catalysed by 5'-nucleotidase: SY85_08095; 5'/3'-nucleotidase: SY85_08895, SY85_14035.
Nicotinate D-ribonucleoside <=> Nicotinate. Nicotinate D-ribonucleoside + Orthophosphate <=> Nicotinate + alpha-D-Ribose 1-phosphate + H+ (R02295, EC 2.4.2.1). Catalysed by purine-nucleoside phosphorylase: SY85_06355.
NAD+ <=> NADP+. ATP + NAD+ <=> ADP + NADP+ (R00104, EC 2.7.1.23). Catalysed by NAD+ kinase: ppnK (SY85_15170).
NAD+ <=> Nicotinamide. NAD+ + Histone N6-acetyl-L-lysine + H2O <=> Nicotinamide + Histone-L-lysine + O-Acetyl-ADP-ribose + H+ (R10633, EC 2.3.1.286). Catalysed by NAD-dependent protein deacetylase/lipoamidase: SY85_02805.
NAD+ <=> Nicotinamide. NAD+ + Protein N6-acetyl-L-lysine + H2O <=> Nicotinamide + Protein lysine + O-Acetyl-ADP-ribose + H+ (R10634, EC 2.3.1.286). Catalysed by NAD-dependent protein deacetylase/lipoamidase: SY85_02805.
NAD+ <=> NADP+. NADPH + NAD+ + H+ <=> NADP+ + NADH + H+ (R13176, EC 7.1.1.1). Catalysed by proton-translocating NAD(P)+ transhydrogenase subunit alpha: SY85_06015, SY85_06020; proton-translocating NAD(P)+ transhydrogenase subunit beta: SY85_06010.
dGDP <=> dGTP. dGTP + Pyruvate <=> dGDP + Phosphoenolpyruvate (R01858, EC 2.7.1.40). Catalysed by pyruvate kinase: SY85_03305.
dGDP <=> dGMP. ATP + dGMP <=> ADP + dGDP (R02090, EC 2.7.4.8). Catalysed by guanylate kinase: SY85_15280.
dCDP <=> dCMP. ATP + dCMP <=> ADP + dCDP (R01665, EC 2.7.4.25). Catalysed by CMP/dCMP kinase: SY85_22610.
Links Enzyme N6-(lipoyl)lysine + 4-Methyl-2-oxopentanoate and [Dihydrolipoyllysine-residue (2-methylpropanoyl)transferase] S-(3-methylbutanoyl)dihydrolipoyllysine. 4-Methyl-2-oxopentanoate + Enzyme N6-(lipoyl)lysine <=> [Dihydrolipoyllysine-residue (2-methylpropanoyl)transferase] S-(3-methylbutanoyl)dihydrolipoyllysine + CO2 (R01702, EC 1.2.4.4). Catalysed by 2-oxoisovalerate dehydrogenase E1 component: SY85_16640, SY85_21310.
1,4-beta-D-Mannan <=> D-Mannose. 1,4-beta-D-Mannan + (n-1) H2O <=> n D-Mannose (R01332, EC 3.2.1.78). Catalysed by mannan endo-1,4-beta-mannosidase: SY85_04865.
L-Alanine <=> Pyruvate. L-Alanine + NAD+ + H2O <=> Pyruvate + Ammonia + NADH + H+ (R00396, EC 1.4.1.1). Catalysed by alanine dehydrogenase: SY85_12155.
L-Alanine <=> D-Alanine (R00401, EC 5.1.1.1). Catalysed by Alr-MurF fusion protein: SY85_11910.
2,3-Dihydroxytoluene <=> 2-Hydroxy-6-keto-2,4-heptadienoate. 2,3-Dihydroxytoluene + Oxygen <=> 2-Hydroxy-6-keto-2,4-heptadienoate (R04089, EC 1.13.11.2). Catalysed by catechol 2,3-dioxygenase: SY85_03885.
Indole <=> L-Tryptophan. L-Serine + Indole <=> L-Tryptophan + H2O (R00674, EC 4.2.1.20). Catalysed by tryptophan synthase alpha chain: SY85_04270; tryptophan synthase beta chain: SY85_04285.
Pyridoxal phosphate <=> Pyridoxamine phosphate. Pyridoxamine phosphate + H2O + Oxygen <=> Pyridoxal phosphate + Ammonia + Hydrogen peroxide (R00277, EC 1.4.3.5). Catalysed by pyridoxamine 5'-phosphate oxidase: SY85_13285.
D-Gluconic acid <=> D-Glucono-1,5-lactone. D-Glucono-1,5-lactone + H2O <=> D-Gluconic acid (R01519, EC 3.1.1.17). Catalysed by gluconolactonase: SY85_09215.
D-Gluconic acid <=> 6-Phospho-D-gluconate. ATP + D-Gluconic acid <=> ADP + 6-Phospho-D-gluconate (R01737, EC 2.7.1.12). Catalysed by gluconokinase: SY85_03110.
2-Dehydro-3-deoxy-D-gluconate <=> (4S)-4,6-Dihydroxy-2,5-dioxohexanoate. 2-Dehydro-3-deoxy-D-gluconate + NAD+ <=> (4S)-4,6-Dihydroxy-2,5-dioxohexanoate + NADH + H+ (R01542, EC 1.1.1.127). Catalysed by 2-dehydro-3-deoxy-D-gluconate 5-dehydrogenase: SY85_03645.
O-Phospho-L-serine <=> L-Cysteine. O-Phospho-L-serine + Hydrogen sulfide <=> L-Cysteine + Orthophosphate (R07274, EC 2.5.1.47). Catalysed by cysteine synthase: SY85_17135, SY85_21960.
Thymidine <=> dTMP. ATP + Thymidine <=> ADP + dTMP (R01567, EC 2.7.1.21). Catalysed by thymidine kinase: SY85_06845.
dTTP <=> dTMP. dTTP + H2O <=> dTMP + Diphosphate (R11323, EC 3.6.1.-). Catalysed by nucleoside triphosphate pyrophosphatase: SY85_02405.
Thymidine <=> dTMP. dTMP + H2O <=> Thymidine + Orthophosphate (R01569, EC 3.1.3.5). Catalysed by 5'-nucleotidase: SY85_08095; 5'/3'-nucleotidase: SY85_08895, SY85_14035.
3-Hydroxypimeloyl-CoA <=> 3-Oxopimeloyl-CoA. 3-Hydroxypimeloyl-CoA + NAD+ <=> 3-Oxopimeloyl-CoA + NADH + H+ (R05305, EC 1.1.1.35). Catalysed by 3-hydroxyacyl-CoA dehydrogenase: SY85_08515.
3-Oxopimeloyl-CoA <=> Glutaryl-CoA. 3-Oxopimeloyl-CoA + CoA <=> Glutaryl-CoA + Acetyl-CoA (R05586, EC 2.3.1.16). Catalysed by acetyl-CoA acyltransferase: SY85_21160.
Biotin <=> Biotinyl-5'-AMP. ATP + Biotin <=> Diphosphate + Biotinyl-5'-AMP (R01074, EC 6.3.4.15). Catalysed by BirA family transcriptional regulator, biotin operon repressor / biotin---[acetyl-CoA-carboxylase] ligase: SY85_18875.
Biotinyl-5'-AMP <=> Holo-[carboxylase]. Biotinyl-5'-AMP + Apo-[carboxylase] <=> AMP + Holo-[carboxylase] (R05145, EC 6.3.4.15). Catalysed by BirA family transcriptional regulator, biotin operon repressor / biotin---[acetyl-CoA-carboxylase] ligase: SY85_18875.
HCO3- <=> CO2. HCO3- + H+ <=> CO2 + H2O (R10092, EC 4.2.1.1). Catalysed by carbonic anhydrase: SY85_12320, SY85_12340, SY85_18060.
Starch <=> alpha-D-Glucose. Starch + H2O <=> D-Glucose + Starch (R01790, EC 3.2.1.3). Catalysed by glucan 1,4-alpha-glucosidase: SY85_04850.
Starch <=> Dextrin. Starch <=> Dextrin + Maltose (R02112, EC 3.2.1.1, 3.2.1.133). Catalysed by cyclomaltodextrinase / maltogenic alpha-amylase / neopullulanase: SY85_18180; maltose alpha-D-glucosyltransferase / alpha-amylase: SY85_01035.
Cyclomaltodextrin <=> Maltodextrin. Cyclomaltodextrin + H2O <=> Maltodextrin (R03122, EC 3.2.1.54). Catalysed by cyclomaltodextrinase / maltogenic alpha-amylase / neopullulanase: SY85_18180.
Maltodextrin <=> Maltose. Maltodextrin + H2O <=> Maltose (R11262, EC 3.2.1.1, 3.2.1.133). Catalysed by cyclomaltodextrinase / maltogenic alpha-amylase / neopullulanase: SY85_18180; maltose alpha-D-glucosyltransferase / alpha-amylase: SY85_01035.
Maltose <=> alpha,alpha-Trehalose (R01557, EC 5.4.99.16). Catalysed by maltose alpha-D-glucosyltransferase / alpha-amylase: SY85_01035.
Maltose <=> D-Glucose. Amylose + n D-Glucose <=> n Maltose (R05196, EC 2.4.1.25). Catalysed by 4-alpha-glucanotransferase: SY85_02510.
4a-Hydroxytetrahydrobiopterin <=> Dihydrobiopterin. 4a-Hydroxytetrahydrobiopterin <=> Dihydrobiopterin + H2O (R04734, EC 4.2.1.96). Catalysed by 4a-hydroxytetrahydrobiopterin dehydratase: SY85_15930.
Tetrahydrobiopterin <=> 7,8-Dihydrobiopterin. Tetrahydrobiopterin + NADP+ <=> 7,8-Dihydrobiopterin + NADPH + H+ (R11765, EC 1.5.1.3). Catalysed by dihydrofolate reductase: SY85_06035.
Naringenin <=> Naringenin 7-O-beta-D-glucoside. Naringenin 7-O-beta-D-glucoside + H2O <=> Naringenin + beta-D-Glucose (R13081, EC 3.2.1.21). Catalysed by beta-glucosidase: SY85_05315, SY85_09690, SY85_11550.
(S)-4-Hydroxymandelonitrile <=> Dhurrin. Dhurrin + H2O <=> (S)-4-Hydroxymandelonitrile + beta-D-Glucose (R10035, EC 3.2.1.21). Catalysed by beta-glucosidase: SY85_05315, SY85_09690, SY85_11550.
3-Dehydrosphinganine <=> Oxidized ceramide. 3-Dehydrosphinganine + Acyl-CoA <=> Oxidized ceramide + CoA (R13552, EC 2.3.1.-). Catalysed by bacterial ceramide synthase: SY85_23685.
N-Acylsphingosine <=> Glucosylceramide. Glucosylceramide + H2O <=> D-Glucose + N-Acylsphingosine (R01498, EC 3.2.1.45). Catalysed by glucosylceramidase: SY85_11600, SY85_11605.
Galactosylceramide <=> Sulfatide. Sulfatide + H2O <=> Galactosylceramide + Sulfate (R04856, EC 3.1.6.1). Catalysed by arylsulfatase: SY85_00560.
Reduced FMN <=> Prenylated FMNH2. Dimethylallyl phosphate + Reduced FMN <=> Prenylated FMNH2 + Orthophosphate (R11225, EC 2.5.1.129). Catalysed by flavin prenyltransferase: SY85_06750.
L-Ribulose 5-phosphate <=> L-Ribulose. ATP + L-Ribulose <=> ADP + L-Ribulose 5-phosphate (R02439, EC 2.7.1.16). Catalysed by L-ribulokinase: SY85_11630.
S-(Hydroxymethyl)glutathione <=> S-Formylglutathione. S-(Hydroxymethyl)glutathione + NAD+ <=> S-Formylglutathione + NADH + H+ (R06983, EC 1.1.1.284). Catalysed by S-(hydroxymethyl)glutathione dehydrogenase / alcohol dehydrogenase: SY85_15740.
5-Oxoproline <=> L-Glutamate. ATP + 5-Oxoproline + 2 H2O <=> ADP + Orthophosphate + L-Glutamate (R00251, EC 3.5.2.9). Catalysed by 5-oxoprolinase (ATP-hydrolysing) subunit A: SY85_15635.
Propanoate <=> Propanoyl-CoA. ATP + Propanoate + CoA <=> AMP + Diphosphate + Propanoyl-CoA (R00925, EC 6.2.1.1, 6.2.1.17). Catalysed by acetyl-CoA synthetase: SY85_12310; propionyl-CoA synthetase: prpE (SY85_07580).

This pathway is Metabolic pathways - Flavisolibacter tropicus.
KEGG pathway fla01100
